N-glycan degradation in Lactobacillus acidophilus La 14
Subsystem of AGORA2 Lactobacillus acidophilus La 14, a genome-scale metabolic model of Lactobacillus acidophilus La 14, version 2.01. It holds 6 reactions and 11 genes.
Reactions are grouped by the subsystem they have in other AGORA2 strains.

1. CMP-N-acetylneuraminate:alpha-N-acetylneuraminyl-2,3-beta-D-galactoside alpha-2,8-N-acetylneuraminyltransferase (ANANBGANANT)
   CMP-N-acetyl-beta-neuraminate(2-) + alpha-N-acetylneuraminosyl-(2->3)-beta-D-galactosyl-(1->4)-beta-D-glucosylceramide(1-) <=> CMP + GD3 + H+  (cytoplasm)
   Genes: LA14_RS06590

2. CMP-N-acetylneuraminate:alpha-N-acetylneuraminyl-2,3-beta-D-galactoside alpha-2,8-N-acetylneuraminyltransferase (ANANGAANT)
   alpha-N-Acetylneuraminyl-2,3-beta-D-galactosyl-R + CMP-N-acetyl-beta-neuraminate(2-) <=> alpha-N-Acetylneuraminyl-2,8-alpha-N-acetylneuraminyl-2,3-beta-D- galactosyl-R + CMP + H+  (cytoplasm)
   Genes: LA14_RS06590

3. Acylneuraminyl hydrolase (ANH)
   N-acetylneuraminate + GT1b <=> GQ1 + H2O  (cytoplasm)
   Genes: LA14_RS04485 or SO785_RS01530 [WP_011254478.1] or LA14_RS06755 or LA14_RS04540 or SO785_RS02070 [WP_003548002.1] or SO785_RS01085 [WP_003548401.1] or SO785_RS04250 [WP_003546946.1]

4. Acylneuraminyl hydrolase (ANMNLH)
   N-acetylneuraminate + D-galactosyl-N-acylsphingosine + H+ <=> N-Acetylneuraminyl-Galactosylceramide + H2O  (cytoplasm)
   Genes: LA14_RS06755 or LA14_RS04485 or SO785_RS01530 [WP_011254478.1] or SO785_RS02070 [WP_003548002.1] or LA14_RS04540 or SO785_RS04250 [WP_003546946.1] or SO785_RS01085 [WP_003548401.1]

5. Dolichyl-beta-D-mannosyl-phosphate dolichylphosphohydrolase (DCLMPDOH)
   Dolichyl phosphate D-mannose, human liver homolog + 10 H2O <=> dolichyl phosphate(2-) + 10 H+ + 10 D-Mannose  (cytoplasm)

6. D-Galactosyl-N-acetyl-D-galactosaminyl-(N-acetylneuraminyl)-D- galactosyl-D-glucosylceramide galactohydrolase (GAGDGGCGH)
   ganglioside GM1 + H2O <=> N-Acetyl-D-galactosaminyl-1,4-beta-N-acetylneuraminyl-2,3-alpha-D- galactosyl-1,4-beta-D-glucosylceramide + D-Galactose  (cytoplasm)
   Genes: LA14_RS07220 or LA14_RS06745 or SO785_RS02080 [WP_011254434.1]

Genes: LA14_RS06590, LA14_RS04485, SO785_RS01530, LA14_RS06755, LA14_RS04540, SO785_RS02070, SO785_RS01085, SO785_RS04250, LA14_RS07220, LA14_RS06745, SO785_RS02080